De Novo Triacylglycerol Biosynthesis TG(10:0/i-14:0/i-19:0) (SMP0032144, PW033043)

Organism: Homo sapiens
Category: Metabolic

Description
A triglyceride (TG, triacylglycerol, TAG, or triacylglyceride) is an ester derived from glycerol and three fatty acids. Triglycerides are the main constituents of body fat in humans and other animals, as well as vegetable fat. They are also present in the blood to enable the bidirectional transference of adipose fat and blood glucose from the liver, and are a major component of human skin oils. (Wikipedia) De novo biosynthesis of triglycerides is also known as the phosphatidic acid pathway, and it is mainly associated with the liver and adipose tissue. All membrane-localized enzymes are coloured dark green in the image. First, dihydroxyacetone phosphate (or glycerone phosphate) from glycolysis is used by the cytosolic enzyme glycerol-3-phosphate dehydrogenase [NAD(+)] to synthesize sn-glycerol 3-phosphate. Second, the mitochondrial outer membrane enzyme glycerol-3-phosphate acyltransferase esterifies an acyl-group to the sn-1 position of sn-glycerol 3-phosphate to form 1-acyl-sn-glycerol 3-phosphate (lysophosphatidic acid or LPA). The next three steps are localized to the endoplasmic reticulum membrane. The enzyme 1-acyl-sn-glycerol-3-phosphate acyltransferase converts LPA into phosphatidic acid (1,2-diacyl-sn-glycerol 3-phosphate) by esterifying an acyl-group to the sn-2 position of the glycerol backbone. Next, magnesium-dependent phosphatidate phosphatase catalyzes the conversion of phosphatidic acid into diacylglycerol. Last, the enzyme diacylglycerol O-acyltransferase synthesizes triacylglycerol from diacylglycerol and a fatty acyl-CoA.

Proteins
Glycerol-3-phosphate acyltransferase 1, mitochondrial (GPAM, Q9HCL2); Glycerol-3-phosphate dehydrogenase [NAD(+)], cytoplasmic (GPD1, P21695); 1-acyl-sn-glycerol-3-phosphate acyltransferase alpha (AGPAT1, Q99943); Diacylglycerol O-acyltransferase 1 (DGAT1, O75907); Phosphatidate phosphatase LPIN1 (LPIN1, Q14693)

Metabolites
Coenzyme A; DG(10:0/i-14:0/0:0); Decanoyl-CoA; Dihydroxyacetone phosphate; Glycerol 3-phosphate; Hydrogen Ion; Isononadecanoyl-CoA; Isotetradecanoyl-CoA; LPA(10:0/0:0); NAD; NADH; PA(10:0/i-14:0); Phosphate; TG(10:0/i-14:0/i-19:0); Water

Reactions and transport
1. NADH + Dihydroxyacetone phosphate + Hydrogen Ion => NAD + Glycerol 3-phosphate; catalyst: Glycerol-3-phosphate dehydrogenase [NAD(+)], cytoplasmic (GPD1)
2. Decanoyl-CoA + Glycerol 3-phosphate => Coenzyme A + LPA(10:0/0:0); catalyst: Glycerol-3-phosphate acyltransferase 1, mitochondrial (GPAM)
3. LPA(10:0/0:0) + Isotetradecanoyl-CoA => Coenzyme A + PA(10:0/i-14:0); catalyst: 1-acyl-sn-glycerol-3-phosphate acyltransferase alpha (AGPAT1)
4. Water + PA(10:0/i-14:0) => DG(10:0/i-14:0/0:0) + Phosphate; catalyst: Phosphatidate phosphatase LPIN1 (LPIN1)
5. DG(10:0/i-14:0/0:0) + Isononadecanoyl-CoA => Coenzyme A + TG(10:0/i-14:0/i-19:0); catalyst: Diacylglycerol O-acyltransferase 1 (DGAT1)

Linked pathways
Glycolysis via Dihydroxyacetone phosphate

References
PMID 18238778, PMID 21873652, PMID 16214399, PMID 8944226, PMID 24549054, PMID 7772607, PMID 14702039, PMID 17974005